Propanoate metabolism in Escherichia coli 8 0416
Subsystem of AGORA2 Escherichia coli 8 0416, a genome-scale metabolic model of Escherichia coli 8 0416, version 2.01. It holds 18 reactions and 33 genes.

reaction | equation | compartment | EC | gene rule | PMID
2HBO: 2-Hydroxybutyrate:NAD+ Oxidoreductase | 2-Hydroxybutyrate + NAD+ <-> 2-Oxobutanoate + H+ + NADH | cytosol | 1.1.1.27 | BF06_RS05770 | -
OBTFL: 2-Oxobutanoate formate lyase | 2-Oxobutanoate + CoA -> Formate + Propanoyl-CoA | cytosol | 2.3.1.54 | (BF06_RS12850 or BF06_RS07795 or BF06_RS04390) or BF06_RS07795 | -
MCITS: 2-Methylcitrate Synthase | H2O + Oxaloacetate + Propanoyl-CoA -> 2-methylcitrate(3-) + CoA + H+ | cytosol | 2.3.3.5 | (WP_001285914.1 or BF06_RS23475) or BF06_RS03550 | -
MCITD: 2-methylcitrate dehydratase | 2-methylcitrate(3-) -> (Z)-but-2-ene-1,2,3-tricarboxylate + H2O | cytosol | 4.2.1.79 | BF06_RS23470 or WP_001275870.1 | -
MICITD: 2-methylisocitrate dehydratase | (Z)-but-2-ene-1,2,3-tricarboxylate + H2O -> (2S,3R)-3-hydroxybutane-1,2,3-tricarboxylate | cytosol | 4.2.1.99 | - | -
MCITL2: methylisocitrate lyase | (2S,3R)-3-hydroxybutane-1,2,3-tricarboxylate <-> Pyruvate + Succinate | cytosol | 4.1.3.30 | WP_000052201.1 or BF06_RS23480 | -
MALCOAPYRCT: Malonyl CoA pyruvate carboxytransferase | Malonyl-CoA + Pyruvate <-> Acetyl-CoA + Oxaloacetate | cytosol | - | BF06_RS02230 | -
PYRCT: S 2 Methyl 3 oxopropanoyl CoA pyruvate carboxyltransferase | (S)-methylmalonyl-CoA(5-) + Pyruvate <-> Oxaloacetate + Propanoyl-CoA | cytosol | - | BF06_RS02230 | -
PPCOACAT: Propanoyl-CoA:acetyl-CoA C-acyltransferase | choloyl-CoA(4-) + Propanoyl-CoA <-> 3alpha,7alpha,12alpha-trihydroxy-24-oxo-5beta-cholestan-26-oyl-CoA(4-) + CoA | cytosol | - | WP_001301800.1 or BF06_RS23430 | -
PTA2: Phosphate acetyltransferase | phosphate + Propanoyl-CoA -> CoA + Propanoyl phosphate | cytosol | 2.3.1.8 | WP_000086716.1 or BF06_RS11750 or WP_000582946.1 | -
PPAKr: Propionate kinase | ADP + Propanoyl phosphate <-> ATP + Propionate | cytosol | 2.7.2.1 | (BF06_RS07790 or WP_000095707.1 or BF06_RS11755) or (WP_001301837.1 or BF06_RS07790) or (WP_001301837.1 or BF06_RS07790) | -
ACCOAL: Acetate Coenzyme A Ligase (ADP-Forming) | ATP + CoA + Propionate -> ADP + phosphate + Propanoyl-CoA | cytosol | 6.2.1.13 | (WP_000010271.1 or BF06_RS23465) and (BF06_RS03125 or WP_000078217.1) | -
ACS2: Acetyl Coenzyme A Synthase (Propionate) | ATP + CoA + Propionate -> AMP + Propanoyl-CoA + Diphosphate | cytosol | 6.2.1.17 | BF06_RS23465 or WP_000010271.1 | -
3HPPD: 3-Hydroxypropionate Dehydrogenase | 3-hydroxypropionate + NAD+ <-> H+ + 3-oxopropanoate + NADH | cytosol | 1.1.1.59 | BF06_RS16475 | -
MMSAD5: 3-Oxopropanoate:NADP+ oxidoreductase (decarboxylating, CoA-acetylating) | CoA + 3-oxopropanoate + NADP+ <-> H+ + Malonyl-CoA + NADPH | cytosol | - | WP_000799956.1 or BF06_RS06780 | -
AACOAT: Acetoacetyl Coenzyme A:Acetate Coa-Transferase | Acetoacetate + ATP + CoA -> Acetoacetyl-CoA + AMP + Diphosphate | cytosol | 6.2.1.16 | (BF06_RS15165 or WP_032102015.1) and unknown gene | -
BFAPT: ATP:branched-chain-fatty-acid 1-phosphotransferase | ATP + H+ + Isobutyrate, 2-Methylpropanoate <-> 2-Methylpropanoyl phosphate + ADP | cytosol | - | WP_001290322.1 | -
MMM2r: Methylmalonyl-CoA mutase | Succinyl-CoA <-> (R)-methylmalonyl-CoA(5-) | cytosol | 5.4.99.2 | BF06_RS08745 or WP_000064252.1 | -

Genes: BF06_RS05770, BF06_RS16475, BF06_RS15165, WP_032102015.1, WP_000010271.1, BF06_RS23465, BF06_RS03125, WP_000078217.1, WP_001290322.1, BF06_RS02230, BF06_RS23470, WP_001275870.1, WP_000052201.1, BF06_RS23480, WP_001285914.1, BF06_RS23475, BF06_RS03550, BF06_RS08745, WP_000064252.1, WP_000799956.1, BF06_RS06780, BF06_RS12850, BF06_RS07795, BF06_RS04390, BF06_RS07790, WP_000095707.1, BF06_RS11755, WP_001301837.1, WP_001301800.1, BF06_RS23430, WP_000086716.1, BF06_RS11750, WP_000582946.1